AGORA2 Bacillus cereus NVH0597 99: Starch and sucrose metabolism
Organism: Bacillus cereus NVH0597 99
20 reactions and 18 genes.

reaction | equation | compartment | EC | gene rule | PMID
Alpha-Amylase, Extracellular (Strch1 -> Strch2) | 8 H2O + starch, structure 1 (1,6-{7[1,4-Glc], 4[1,4-Glc]}) → 8 D-glucose + starch, structure 2 (1,6-{2[1,4-Glc], [1,4-Glc]}) | extracellular space | - | - | -
Oligo-1, 6-Glucosidase (Strch2 ->Strch3), Extracellular | H2O + starch, structure 2 (1,6-{2[1,4-Glc], [1,4-Glc]}) → D-glucose + Maltose | extracellular space | - | - | -
Alpha-Amylase, Extracellular (Glygn2 -> Glygn4) | glycogen, structure 2 (glycogenin-1,6-{7[1,4-Glc], 4[1,4-Glc]}) + 8 H2O → 8 D-glucose + glycogen, structure 4 (glycogenin-1,6-{2[1,4-Glc], [1,4-Glc]}) | extracellular space | - | - | -
Oligo-1, 6-Glucosidase (Glygn4 -> Glygn5), Extracellular | glycogen, structure 4 (glycogenin-1,6-{2[1,4-Glc], [1,4-Glc]}) + H2O → D-glucose + glycogen, structure 5 (glycogenin-2[1,4-Glc]) | extracellular space | - | - | -
Glucoamylase, Extracellular (Glygn5 -> Malt) | glycogen, structure 5 (glycogenin-2[1,4-Glc]) + H2O → Tyr-194 of apo-glycogenin protein (primer for glycogen synthesis) + Maltose | extracellular space | - | - | -
Maltodextrin glucosidase (dextrin) | Dextrin + 5 H2O → 6 D-glucose | cytosol | 3.2.1.20 | BC059799_RS07850 | -
Sucrose:sucrose 1F-beta-D-fructosyltransferase | 2 Sucrose ⇌ 1F-beta-D-Fructosylsucrose + D-glucose | cytosol | - | WP_000222891.1 or WP_000938919.1 or WP_001991083.1 or BC059799_RS18710 or BC059799_RS21770 | -
glycogen synthase (ADPGlc) | ADP alpha-D-glucoside(2-) → ADP + Glycogen + H+ | cytosol | 2.4.1.21 | BC059799_RS21975 | -
glycogen phosphorylase | Glycogen + phosphate → D-Glucose 1-phosphate | cytosol | - | BC059799_RS21980 or WP_000494083.1 | -
3 phospho D glyceroyl phosphate alpha D glucose 1 phosphate 6 phosphotransferase | 3-Phospho-D-glyceroyl phosphate + D-Glucose 1-phosphate → 3-Phospho-D-glycerate + Alpha-D-Glucose 1,6-bisphosphate | cytosol | - | BC059799_RS19190 | -
D Glucose 1 phosphate D glucose 1 phosphate 6 phosphotransferase irreversible | 2 D-Glucose 1-phosphate + H+ → Alpha-D-Glucose 1,6-bisphosphate + D-glucose | cytosol | - | WP_001991349.1 | -
Isomaltose 6-alpha-D-glucanohydrolase | H2O + Isomaltose, Brachiose → 2 D-glucose | cytosol | 3.2.1.10 | BC059799_RS07850 | -
Maltodextrin glucosidase (maltoheptaose) | H2O + maltoheptaose → D-glucose + Maltohexaose | cytosol | 3.2.1.1 | BC059799_RS07850 | -
Maltodextrin glucosidase (maltohexaose) | H2O + Maltohexaose → D-glucose + maltopentaose | cytosol | 3.2.1.1 | BC059799_RS07850 | -
Maltodextrin glucosidase (maltopentaose) | H2O + maltopentaose → D-glucose + Maltotetraose | cytosol | 3.2.1.1 | BC059799_RS07850 | -
Maltodextrin glucosidase (maltotetraose) | H2O + Maltotetraose → D-glucose + maltotriose | cytosol | 3.2.1.1 | BC059799_RS07850 | -
Maltodextrin Glucosidase (Maltotriose) | H2O + maltotriose → D-glucose + Maltose | cytosol | 3.2.1.20 | BC059799_RS07850 | -
Alpha-Glucosidase | H2O + Maltose → 2 D-glucose | cytosol | 3.2.1.20 | BC059799_RS07850 or (WP_001990561.1 or WP_001989634.1 or BC059799_RS15140) | -
maltose O-acetyltransferase | Acetyl-CoA + Maltose ⇌ Acetyl-maltose + CoA | cytosol | 2.3.1.79 | (BC059799_RS04640 or WP_000845611.1) or BC059799_RS16410 | -
trehalose-6-phosphate hydrolase | H2O + alpha,alpha-Trehalose 6-phosphate → D-Glucose 6-phosphate + D-glucose | cytosol | 3.2.1.93 | BC059799_RS24385 | -

Genes: BC059799_RS07850, BC059799_RS19190, WP_001991349.1, BC059799_RS21980, WP_000494083.1, BC059799_RS21975, WP_001990561.1, WP_001989634.1, BC059799_RS15140, BC059799_RS04640, WP_000845611.1, BC059799_RS16410, WP_000222891.1, WP_000938919.1, WP_001991083.1, BC059799_RS18710, BC059799_RS21770, BC059799_RS24385